One subsystem of reference_database_500 (csiro/PLUM), a genome-scale metabolic model of Pseudomonas aeruginosa PAO1: 4 reactions and 6 genes.
The model file names no subsystems; reactions are grouped by the subsystem or pathway that their identifiers have in BiGG, VMH, KEGG or MetaCyc, so a group may be only a fragment of its pathway.

reaction | equation | compartment | EC | gene rule | PMID
glucose-1-phosphate adenylyltransferase | D-Glucose 1-phosphate + ATP + H+ => ADPglucose + Diphosphate | cytosol | 2.7.7.27 | - | -
glycogen synthase (ADPGlc) | ADPglucose => Glycogen C6H10O5 + ADP + H+ | cytosol | 2.4.1.21 | PA2165 | -
pyruvate dehydrogenase | CoA + NAD+ + Pyruvate => Acetyl-CoA + CO2 + NADH | cytosol | 1.2.1, 1.2.1.51, 1.2.4.1 | aceE and aceF and lpd3 and PA3417 and PA3416 | -
Ethanol monooxygenase | Ethanol + H+ + NADPH + O2 => Acetaldehyde + 2 H2O + NADP+ | cytosol | - | - | -

Genes: PA2165, aceE, aceF, lpd3, PA3417, PA3416

Subsystem: Glycolysis / Gluconeogenesis